A KEGG organism pathway
Organism: Mycobacterium tuberculosis KZN 1435 (Prokaryotes > Bacteria > Actinomycetota > Mycobacterium)
Derived from the reference map by orthology, which does not show that the pathway is active here.

Genes
* TBMG_01865: ATPase [K13527]
* TBMG_01871: proteasome alpha subunit prcA [K03432; EC 3.4.25.1]
* TBMG_01870: proteasome beta subunit prcB [K03433; EC 3.4.25.1]

The pathway described above: Proteasome - Mycobacterium tuberculosis KZN 1435
KEGG pathway mtb03050
Class: Genetic Information Processing > Folding, sorting and degradation
